Pathway: Biotin metabolism - Wolbachia endosymbiont of Drosophila yakuba
KEGG pathway wey00780
Organism: Wolbachia endosymbiont of Drosophila yakuba (Prokaryotes > Bacteria > Alphaproteobacteria > Wolbachia)
Genes are placed on KEGG's reference pathway by orthology. The organism may not use every step.
Class: Metabolism > Metabolism of cofactors and vitamins

Pimeloyl-ACP biosynthesis, BioC-BioH pathway, malonyl-ACP => pimeloyl-ACP (module M00572, partly present):
Step 1: Malonyl-[acyl-carrier protein] => Malonyl-[acp] methyl ester. Reaction R09543. No gene is listed for this step.
Step 2: Malonyl-[acp] methyl ester => 3-Ketoglutaryl-[acp] methyl ester. Malonyl-[acp] methyl ester + Malonyl-[acyl-carrier protein] <=> 3-Ketoglutaryl-[acp] methyl ester + CO2 + Acyl-carrier protein (R10115, EC 2.3.1.179). Catalysed by 3-oxoacyl-[acyl-carrier-protein] synthase II: fabF (wYak_08590).
Step 3: 3-Ketoglutaryl-[acp] methyl ester => 3-Hydroxyglutaryl-[acp] methyl ester. 3-Ketoglutaryl-[acp] methyl ester + NADPH + H+ <=> 3-Hydroxyglutaryl-[acp] methyl ester + NADP+ (R10116, EC 1.1.1.100). Catalysed by 3-oxoacyl-[acyl-carrier protein] reductase: fabG (wYak_03970).
Step 4: 3-Hydroxyglutaryl-[acp] methyl ester => Enoylglutaryl-[acp] methyl ester. 3-Hydroxyglutaryl-[acp] methyl ester <=> Enoylglutaryl-[acp] methyl ester + H2O (R10117, EC 4.2.1.59). Catalysed by 3-hydroxyacyl-[acyl-carrier-protein] dehydratase: fabZ (wYak_07740).
Step 5: Enoylglutaryl-[acp] methyl ester => Glutaryl-[acp] methyl ester. Enoylglutaryl-[acp] methyl ester + NADPH + H+ <=> Glutaryl-[acp] methyl ester + NADP+ (R10118, EC 1.3.1.10). Catalysed by enoyl-[acyl-carrier protein] reductase I: fabI (wYak_03790).
Step 6: Glutaryl-[acp] methyl ester => 3-Ketopimeloyl-[acp] methyl ester. Glutaryl-[acp] methyl ester + Malonyl-[acyl-carrier protein] <=> 3-Ketopimeloyl-[acp] methyl ester + CO2 + Acyl-carrier protein (R10119, EC 2.3.1.179). Catalysed by 3-oxoacyl-[acyl-carrier-protein] synthase II: fabF.
Step 7: 3-Ketopimeloyl-[acp] methyl ester => 3-Hydroxypimeloyl-[acp] methyl ester. 3-Ketopimeloyl-[acp] methyl ester + NADPH + H+ <=> 3-Hydroxypimeloyl-[acp] methyl ester + NADP+ (R10120, EC 1.1.1.100). Catalysed by 3-oxoacyl-[acyl-carrier protein] reductase: fabG.
Step 8: 3-Hydroxypimeloyl-[acp] methyl ester => Enoylpimeloyl-[acp] methyl ester. 3-Hydroxypimeloyl-[acp] methyl ester <=> Enoylpimeloyl-[acp] methyl ester + H2O (R10121, EC 4.2.1.59). Catalysed by 3-hydroxyacyl-[acyl-carrier-protein] dehydratase: fabZ.
Step 9: Enoylpimeloyl-[acp] methyl ester => Pimeloyl-[acyl-carrier protein] methyl ester. Enoylpimeloyl-[acp] methyl ester + NADPH + H+ <=> Pimeloyl-[acyl-carrier protein] methyl ester + NADP+ (R10122, EC 1.3.1.10). Catalysed by enoyl-[acyl-carrier protein] reductase I: fabI.
Step 10: Pimeloyl-[acyl-carrier protein] methyl ester => Pimeloyl-[acyl-carrier protein]. Reaction R09725. No gene is listed for this step.

Further reactions:
- Biotin => Biotinyl-5'-AMP. ATP + Biotin <=> Diphosphate + Biotinyl-5'-AMP (R01074, EC 6.3.4.15). Catalysed by BirA family transcriptional regulator, biotin operon repressor / biotin---[acetyl-CoA-carboxylase] ligase: birA (wYak_06400).
- Biotinyl-5'-AMP => Holo-[carboxylase]. Biotinyl-5'-AMP + Apo-[carboxylase] <=> AMP + Holo-[carboxylase] (R05145, EC 6.3.4.15). Catalysed by BirA family transcriptional regulator, biotin operon repressor / biotin---[acetyl-CoA-carboxylase] ligase: birA.
